One subsystem of Published model iBsu1103, a genome-scale metabolic model of an organism that the file does not name: 4 reactions and 5 genes.
The model file names no subsystems; reactions are grouped by the subsystem or pathway that their identifiers have in BiGG, VMH, KEGG or MetaCyc, so a group may be only a fragment of its pathway.

1. (S)-3-hydroxyacyl-CoA:NAD+ oxidoreductase, EC 1.1.1.157, 1.1.1.35
   NAD + (3S)-3-Hydroxyadipyl-CoA <-> NADH + H+ + 3-Oxoadipyl-CoA  (cytosol)
   Genes: peg.3289

2. 2-phenylacetamide amidohydrolase, EC 3.5.1.4
   H2O + H+ + 2-Phenylacetamide <-> NH3 + PACT  (cytosol)
   Genes: peg.1359

3. L-Phenylalanine:2-oxoglutarate aminotransferase, EC 2.6.1.1, 2.6.1.5, 2.6.1.57
   2-Oxoglutarate + L-Phenylalanine <-> L-Glutamate + Phenylpyruvate  (cytosol)
   Genes: peg.2266 or peg.957

4. Phenethylamine:oxygen oxidoreductase (deaminating), EC 1.4.3.21, 1.4.3.4, 1.4.3.6
   H2O + O2 + Phenethylamine -> NH3 + H2O2 + alpha-Tolualdehyde  (cytosol)
   Genes: GROWMATCH

Subsystem: Phenylalanine metabolism